Lipopolysaccharide biosynthesis in Chlamydia trachomatis L2b/Ams1
Subsystem of Path2Models BMID000000142068, a genome-scale metabolic model of Chlamydia trachomatis L2b/Ams1. It holds 12 reactions and 16 genes.
The model assigns no subsystems; reactions are grouped by the KEGG pathway of their KEGG reaction, so a group may be only a fragment of its pathway. Arrows are two-way because the pipeline did not curate directions.

reaction | equation | compartment | EC | gene rule | PMID
MNXR37169_i: R05146 | (KDO)2-(lauroyl)-lipid IVA + holo-[acyl-carrier protein] ⇌ a dodecanoyl-[acp] + (KDO)2-lipid IVA | intracellular | 2.3.1.- | L2BAMS1_00011 or MetaCyc_GJU4_11_MONOMER | -
MNXR3620_i: CMP-3-deoxy-D-manno-oct-2-ulosonate:(KDO)-lipid IVA 3-deoxy-D-manno-oct-2-ulosonate transferase | H(+) + CMP + (KDO)2-lipid IVA ⇌ (KDO)-lipid IVA + CMP-3-deoxy-D-manno-octulosonate | intracellular | 2.4.99.13 | L2BAMS1_00211 or MetaCyc_GJU4_219_MONOMER | -
MNXR3174_i: CTP:3-deoxy-D-manno-octulosonate cytidylyltransferase | H(+) + diphosphate(3-) + CMP-3-deoxy-D-manno-octulosonate ⇌ CTP(3-) + 3-deoxy-D-manno-octulosonate | intracellular | 2.7.7.38 | L2BAMS1_00183 or MetaCyc_GJU4_191_MONOMER | -
MNXR3175_i: 3-Deoxy-D-manno-octulosonate-8-phosphate 8-phosphohydrolase | phosphate + 3-deoxy-D-manno-octulosonate ⇌ 8-phosphonato-3-deoxy-D-manno-oct-2-ulosonate(3-) + H2O | intracellular | 3.1.3.45 | - | -
MNXR3176_i: phosphoenolpyruvate:D-arabinose-5-phosphate C-(1-carboxyvinyl)transferase (phosphate-hydrolysing, 2-carboxy-2-oxoethyl-forming) | D-arabinose 5-phosphate + H2O + phosphoenolpyruvate ⇌ 8-phosphonato-3-deoxy-D-manno-oct-2-ulosonate(3-) + phosphate | intracellular | 2.5.1.55, 4.1.2.16 | L2BAMS1_00688 or MetaCyc_GJU4_691_MONOMER | -
MNXR3619_i: CMP-3-deoxy-D-manno-oct-2-ulosonate:lipid IVA 3-deoxy-D-manno-oct-2-ulosonate transferase | H(+) + (KDO)-lipid IVA + CMP ⇌ lipid IVA(4-) + CMP-3-deoxy-D-manno-octulosonate | intracellular | 2.4.99.12 | L2BAMS1_00211 or MetaCyc_GJU4_219_MONOMER | -
MNXR5010_i: ATP:2,3,2',3'-tetrakis(3-hydroxytetradecanoyl)-D-glucosaminyl-beta-D-1,6-glucosaminyl-alpha-phosphate 4-O'-phosphotransferase | H(+) + lipid IVA(4-) + ADP ⇌ lipid A disaccharide + ATP | intracellular | 2.7.1.130 | L2BAMS1_00416 or MetaCyc_GJU4_424_MONOMER | -
MNXR55674_i: UDP-2,3-bis(3-hydroxytetradecanoyl)glucosamine:2,3-bis-(3-hydroxytetradecanoyl)-alpha-D-glucosaminyl-1-phosphate 2,3-bis(3-hydroxytetradecanoyl)-glucosaminyltransferase | H(+) + lipid A disaccharide + UDP ⇌ UDP-2,3-bis(3-hydroxytetradecanoyl)-D-glucosamine(2-) + lipid X(2-) | intracellular | 2.4.1.182 | L2BAMS1_00425 or MetaCyc_GJU4_433_MONOMER | -
MNXR5314_i: UDP-2,3-bis[(3R)-3-hydroxymyristoyl]-alpha-D-glucosamine 2,3-bis[(3R)-3-hydroxymyristoyl]-beta-D-glucosaminyl 1-phosphate phosphohydrolase | 2 H(+) + lipid X(2-) + UMP(2-) ⇌ UDP-2,3-bis(3-hydroxytetradecanoyl)-D-glucosamine(2-) + H2O | intracellular | 3.6.1.54 | - | -
MNXR36061_i: (3R)-3-hydroxymyristoyl-[acyl-carrier protein]:UDP-3-O-[(3R)-3-hydroxymyristoyl]-alpha-D-glucosamine N-acetyltransferase | UDP-2,3-bis(3-hydroxytetradecanoyl)-D-glucosamine(2-) + holo-[acyl-carrier protein] ⇌ (3R)-3-Hydroxytetradecanoyl-[acyl-carrier protein] + UDP-3-O-[(3R)-3-hydroxytetradecanoyl]-D-glucosamine(1-) | intracellular | 2.3.1.191 | L2BAMS1_00248 | -
MNXR36064_i: (R)-3-Hydroxytetradecanoly-[acyl-carrier-protein]:UDP-N-acetyl-glucosamine 3-O-(3-hydroxytetradecanoyl)transferase | UDP-3-O-[(3R)-3-hydroxytetradecanoyl]-N-acetyl-alpha-D-glucosamine + holo-[acyl-carrier protein] ⇌ (3R)-3-Hydroxytetradecanoyl-[acyl-carrier protein] + UDP-N-acetyl-alpha-D-glucosamine(2-) | intracellular | 2.3.1.129 | L2BAMS1_00557 | -
MNXR56025_i: UDP-3-O-[(3R)-3-hydroxymyristoyl]-N-acetylglucosamine amidohydrolase | H2O + UDP-3-O-[(3R)-3-hydroxytetradecanoyl]-N-acetyl-alpha-D-glucosamine ⇌ UDP-3-O-[(3R)-3-hydroxytetradecanoyl]-D-glucosamine(1-) + acetate | intracellular | 3.5.1.108 | L2BAMS1_00559 or MetaCyc_GJU4_564_MONOMER | -

Genes: L2BAMS1_00183, MetaCyc_GJU4_191_MONOMER, L2BAMS1_00416, MetaCyc_GJU4_424_MONOMER, L2BAMS1_00425, MetaCyc_GJU4_433_MONOMER, L2BAMS1_00011, MetaCyc_GJU4_11_MONOMER, L2BAMS1_00211, MetaCyc_GJU4_219_MONOMER, L2BAMS1_00688, MetaCyc_GJU4_691_MONOMER, L2BAMS1_00248, L2BAMS1_00559, MetaCyc_GJU4_564_MONOMER, L2BAMS1_00557